Taurine and hypotaurine metabolism - Nocardioides sp. LMS-CY
KEGG pathway nocl00430
Organism: Nocardioides sp. LMS-CY (Prokaryotes > Bacteria > Actinomycetota > Nocardioides)
Genes are placed on KEGG's reference pathway by orthology. The organism may not use every step.
Only part of this genome's gene assignments is listed here.
Class: Metabolism > Metabolism of other amino acids

Reactions:
* L-Alanine <=> Pyruvate. L-Alanine + NAD+ + H2O <=> Pyruvate + Ammonia + NADH + H+ (R00396, EC 1.4.1.1). Catalysed by alanine dehydrogenase: ald (KM427_14595).
